Pathway: Biosynthesis of cofactors - Eikenella corrodens
KEGG pathway ecor01240
Organism: Eikenella corrodens (Prokaryotes > Bacteria > Betaproteobacteria > Eikenella)
Projected from a reference pathway through KEGG orthologs, so not all of it need apply to this organism.
Class: Pathway map

Heme biosynthesis, plants and bacteria, glutamate => heme (module M00121, complete in this genome)
1. L-Glutamate => L-Glutamyl-tRNA(Glu). tRNA(Glu) + L-Glutamate + ATP <=> L-Glutamyl-tRNA(Glu) + Diphosphate + AMP (R05578, EC 6.1.1.17). Catalysed by glutamyl-tRNA synthetase: gltX (SAMEA4412678_2083).
2. L-Glutamyl-tRNA(Glu) => (S)-4-Amino-5-oxopentanoate. L-Glutamyl-tRNA(Glu) + NADPH + H+ <=> (S)-4-Amino-5-oxopentanoate + tRNA(Glu) + NADP+ (R04109, EC 1.2.1.70). Catalysed by glutamyl-tRNA reductase: hemA (SAMEA4412678_0995).
3. (S)-4-Amino-5-oxopentanoate => 5-Aminolevulinate. 5-Aminolevulinate <=> (S)-4-Amino-5-oxopentanoate (R02272, EC 5.4.3.8). Catalysed by glutamate-1-semialdehyde 2,1-aminomutase: hemL (SAMEA4412678_0999).
4. 5-Aminolevulinate => Porphobilinogen. 2 5-Aminolevulinate <=> Porphobilinogen + 2 H2O (R00036, EC 4.2.1.24). Catalysed by porphobilinogen synthase: hemB (SAMEA4412678_0801).
5. Porphobilinogen => Hydroxymethylbilane. 4 Porphobilinogen + H2O <=> Hydroxymethylbilane + 4 Ammonia (R00084, EC 2.5.1.61). Catalysed by hydroxymethylbilane synthase: hemC (SAMEA4412678_0398).
6. Hydroxymethylbilane => Uroporphyrinogen III. Hydroxymethylbilane <=> Uroporphyrinogen III + H2O (R03165, EC 4.2.1.75). Catalysed by uroporphyrinogen-III synthase: SAMEA4412678_1732.
7. Uroporphyrinogen III => Coproporphyrinogen III. Uroporphyrinogen III <=> Coproporphyrinogen III + 4 CO2 (R03197, EC 4.1.1.37). Catalysed by uroporphyrinogen decarboxylase: hemE (SAMEA4412678_1889).
8. Coproporphyrinogen III => Protoporphyrinogen IX. Coproporphyrinogen III + 2 S-Adenosyl-L-methionine <=> Protoporphyrinogen IX + 2 CO2 + 2 L-Methionine + 2 5'-Deoxyadenosine (R06895, EC 1.3.98.3). Catalysed by oxygen-independent coproporphyrinogen III oxidase: hemN_3 (SAMEA4412678_0896).
9. Protoporphyrinogen IX => Protoporphyrin. Protoporphyrinogen IX + 3 Acceptor <=> Protoporphyrin + 3 Reduced acceptor (R12605, EC 1.3.99.-). Catalysed by protoporphyrinogen IX oxidase: SAMEA4412678_0136.
10. Protoporphyrin => Heme. Protoporphyrin + Fe2+ <=> Heme + 2 H+ (R00310, EC 4.98.1.1). Catalysed by protoporphyrin/coproporphyrin ferrochelatase: hemH (SAMEA4412678_1658).

Pimeloyl-ACP biosynthesis, BioC-BioH pathway, malonyl-ACP => pimeloyl-ACP (module M00572, complete in this genome)
1. Malonyl-[acyl-carrier protein] => Malonyl-[acp] methyl ester. S-Adenosyl-L-methionine + Malonyl-[acyl-carrier protein] <=> S-Adenosyl-L-homocysteine + Malonyl-[acp] methyl ester (R09543, EC 2.1.1.197). Catalysed by malonyl-CoA O-methyltransferase: SAMEA4412678_2099.
2. Malonyl-[acp] methyl ester => 3-Ketoglutaryl-[acp] methyl ester. Malonyl-[acp] methyl ester + Malonyl-[acyl-carrier protein] <=> 3-Ketoglutaryl-[acp] methyl ester + CO2 + Acyl-carrier protein (R10115, EC 2.3.1.179, 2.3.1.41). Catalysed by 3-oxoacyl-[acyl-carrier-protein] synthase I: fabB (SAMEA4412678_0961), fabF_3 (SAMEA4412678_1072); 3-oxoacyl-[acyl-carrier-protein] synthase II: fabF_1 (SAMEA4412678_0590), fabF_2 (SAMEA4412678_0856).
3. 3-Ketoglutaryl-[acp] methyl ester => 3-Hydroxyglutaryl-[acp] methyl ester. 3-Ketoglutaryl-[acp] methyl ester + NADPH + H+ <=> 3-Hydroxyglutaryl-[acp] methyl ester + NADP+ (R10116, EC 1.1.1.100). Catalysed by 3-oxoacyl-[acyl-carrier protein] reductase: fabG_1 (SAMEA4412678_0855), fabG_2 (SAMEA4412678_1740).
4. 3-Hydroxyglutaryl-[acp] methyl ester => Enoylglutaryl-[acp] methyl ester. 3-Hydroxyglutaryl-[acp] methyl ester <=> Enoylglutaryl-[acp] methyl ester + H2O (R10117, EC 4.2.1.59). Catalysed by 3-hydroxyacyl-[acyl-carrier-protein] dehydratase: fabZ (SAMEA4412678_1267).
5. Enoylglutaryl-[acp] methyl ester => Glutaryl-[acp] methyl ester. Enoylglutaryl-[acp] methyl ester + NADPH + H+ <=> Glutaryl-[acp] methyl ester + NADP+ (R10118, EC 1.3.1.10). Catalysed by enoyl-[acyl-carrier protein] reductase I: fabI (SAMEA4412678_2066).
6. Glutaryl-[acp] methyl ester => 3-Ketopimeloyl-[acp] methyl ester. Glutaryl-[acp] methyl ester + Malonyl-[acyl-carrier protein] <=> 3-Ketopimeloyl-[acp] methyl ester + CO2 + Acyl-carrier protein (R10119, EC 2.3.1.179, 2.3.1.41). Catalysed by 3-oxoacyl-[acyl-carrier-protein] synthase I: fabB, fabF_3; 3-oxoacyl-[acyl-carrier-protein] synthase II: fabF_1, fabF_2.
7. 3-Ketopimeloyl-[acp] methyl ester => 3-Hydroxypimeloyl-[acp] methyl ester. 3-Ketopimeloyl-[acp] methyl ester + NADPH + H+ <=> 3-Hydroxypimeloyl-[acp] methyl ester + NADP+ (R10120, EC 1.1.1.100). Catalysed by 3-oxoacyl-[acyl-carrier protein] reductase: fabG_1, fabG_2.
8. 3-Hydroxypimeloyl-[acp] methyl ester => Enoylpimeloyl-[acp] methyl ester. 3-Hydroxypimeloyl-[acp] methyl ester <=> Enoylpimeloyl-[acp] methyl ester + H2O (R10121, EC 4.2.1.59). Catalysed by 3-hydroxyacyl-[acyl-carrier-protein] dehydratase: fabZ.
9. Enoylpimeloyl-[acp] methyl ester => Pimeloyl-[acyl-carrier protein] methyl ester. Enoylpimeloyl-[acp] methyl ester + NADPH + H+ <=> Pimeloyl-[acyl-carrier protein] methyl ester + NADP+ (R10122, EC 1.3.1.10). Catalysed by enoyl-[acyl-carrier protein] reductase I: fabI.
10. Pimeloyl-[acyl-carrier protein] methyl ester => Pimeloyl-[acyl-carrier protein]. Pimeloyl-[acyl-carrier protein] methyl ester + H2O <=> Pimeloyl-[acyl-carrier protein] + Methanol (R09725, EC 3.1.1.85). Catalysed by pimeloyl-[acyl-carrier protein] methyl ester esterase: bioH (SAMEA4412678_2100).

Ubiquinone biosynthesis, O2-independent, prokaryotes, chorismate (+ polyprenyl-PP) => ubiquinol (module M00989, complete in this genome)
1. Chorismate <=> 4-Hydroxybenzoate. 4-Hydroxybenzoate + Pyruvate <=> Chorismate (R01302, EC 4.1.3.40). Catalysed by chorismate lyase: SAMEA4412678_1951.
2. 4-Hydroxybenzoate + all-trans-Polyprenyl diphosphate => 4-Hydroxy-3-polyprenylbenzoate. all-trans-Polyprenyl diphosphate + 4-Hydroxybenzoate <=> 4-Hydroxy-3-polyprenylbenzoate + Diphosphate (R05000, EC 2.5.1.39). Catalysed by 4-hydroxybenzoate polyprenyltransferase: ubiA (SAMEA4412678_1952).
3. 4-Hydroxy-3-polyprenylbenzoate => 2-Polyprenylphenol. 2-Polyprenylphenol + CO2 <=> 4-Hydroxy-3-polyprenylbenzoate (R04985, EC 4.1.1.98). Catalysed by 4-hydroxy-3-polyprenylbenzoate decarboxylase: ubiD (SAMEA4412678_1318); flavin prenyltransferase: bsdB_1 (SAMEA4412678_0126), bsdB_2 (SAMEA4412678_0327).
4. 2-Polyprenylphenol => 2-Polyprenyl-6-hydroxyphenol. 2-Polyprenylphenol + Prephenate + Acceptor <=> 2-Polyprenyl-6-hydroxyphenol + Phenylpyruvate + CO2 + Reduced acceptor (R13439, EC 1.97.1.15). Catalysed by 2-(all-trans-polyprenyl)phenol 6-hydroxylase (prephenate) UbiU: yhbU_2 (SAMEA4412678_1868); 2-(all-trans-polyprenyl)phenol 6-hydroxylase (prephenate) UbiV: SAMEA4412678_1872.
5. 2-Polyprenyl-6-hydroxyphenol => 2-Polyprenyl-6-methoxyphenol. 2-Polyprenyl-6-hydroxyphenol + S-Adenosyl-L-methionine <=> 2-Polyprenyl-6-methoxyphenol + S-Adenosyl-L-homocysteine (R08769, EC 2.1.1.222). Catalysed by 2-polyprenyl-6-hydroxyphenyl methylase / 3-demethylubiquinone-9 3-methyltransferase: ubiG (SAMEA4412678_1244).
6. 2-Polyprenyl-6-methoxyphenol => 2-Methoxy-6-all-trans-polyprenyl-1,4-benzoquinol. 2-Polyprenyl-6-methoxyphenol + Prephenate + Acceptor <=> 2-Methoxy-6-all-trans-polyprenyl-1,4-benzoquinol + Phenylpyruvate + CO2 + Reduced acceptor (R13440, EC 1.97.1.15). Catalysed by 2-(all-trans-polyprenyl)phenol 6-hydroxylase (prephenate) UbiU: yhbU_2; 2-(all-trans-polyprenyl)phenol 6-hydroxylase (prephenate) UbiV: SAMEA4412678_1872.
7. 2-Methoxy-6-all-trans-polyprenyl-1,4-benzoquinol => 5-Methoxy-2-methyl-3-(all-trans-polyprenyl)benzene-1,4-diol. S-Adenosyl-L-methionine + 2-Methoxy-6-all-trans-polyprenyl-1,4-benzoquinol <=> S-Adenosyl-L-homocysteine + 5-Methoxy-2-methyl-3-(all-trans-polyprenyl)benzene-1,4-diol (R09737, EC 2.1.1.201). Catalysed by demethylmenaquinone methyltransferase / 2-methoxy-6-polyprenyl-1,4-benzoquinol methylase: ubiE_1 (SAMEA4412678_0114).
8. 5-Methoxy-2-methyl-3-(all-trans-polyprenyl)benzene-1,4-diol => 3-Demethylubiquinol. 5-Methoxy-2-methyl-3-(all-trans-polyprenyl)benzene-1,4-diol + Prephenate + Acceptor <=> 3-Demethylubiquinol + Phenylpyruvate + CO2 + Reduced acceptor (R13441, EC 1.97.1.15). Catalysed by 2-(all-trans-polyprenyl)phenol 6-hydroxylase (prephenate) UbiU: yhbU_2; 2-(all-trans-polyprenyl)phenol 6-hydroxylase (prephenate) UbiV: SAMEA4412678_1872.
9. 3-Demethylubiquinol => Ubiquinol. S-Adenosyl-L-methionine + 3-Demethylubiquinol <=> S-Adenosyl-L-homocysteine + Ubiquinol (R12657, EC 2.1.1.64). Catalysed by 2-polyprenyl-6-hydroxyphenyl methylase / 3-demethylubiquinone-9 3-methyltransferase: ubiG.

Tetrahydrofolate biosynthesis, GTP => THF (module M00126, complete in this genome)
1. GTP => Formamidopyrimidine nucleoside triphosphate. GTP + H2O <=> Formamidopyrimidine nucleoside triphosphate (R00428, EC 3.5.4.16). Catalysed by GTP cyclohydrolase IB: folE2 (SAMEA4412678_0319).
2. Formamidopyrimidine nucleoside triphosphate => 2,5-Diaminopyrimidine nucleoside triphosphate. Formamidopyrimidine nucleoside triphosphate + H2O <=> 2,5-Diaminopyrimidine nucleoside triphosphate + Formate (R05046, EC 3.5.4.16). Catalysed by GTP cyclohydrolase IB: folE2.
3. 2,5-Diaminopyrimidine nucleoside triphosphate <=> 2,5-Diamino-6-(5'-triphosphoryl-3',4'-trihydroxy-2'-oxopentyl)-amino-4-oxopyrimidine (R05048, EC 3.5.4.16). Catalysed by GTP cyclohydrolase IB: folE2.
4. 2,5-Diamino-6-(5'-triphosphoryl-3',4'-trihydroxy-2'-oxopentyl)-amino-4-oxopyrimidine => 7,8-Dihydroneopterin 3'-triphosphate. 7,8-Dihydroneopterin 3'-triphosphate + H2O <=> 2,5-Diamino-6-(5'-triphosphoryl-3',4'-trihydroxy-2'-oxopentyl)-amino-4-oxopyrimidine (R04639, EC 3.5.4.16). Catalysed by GTP cyclohydrolase IB: folE2.
5. 7,8-Dihydroneopterin 3'-triphosphate => Dihydroneopterin phosphate. 7,8-Dihydroneopterin 3'-triphosphate + H2O <=> Dihydroneopterin phosphate + Diphosphate (R04638, EC 3.6.1.67). Catalysed by dihydroneopterin triphosphate diphosphatase: nudB (SAMEA4412678_1237).
6. Dihydroneopterin phosphate => 7,8-Dihydroneopterin. Reaction R04621. No gene is listed for this step.
7. 7,8-Dihydroneopterin => 6-(Hydroxymethyl)-7,8-dihydropterin. 7,8-Dihydroneopterin <=> Glycolaldehyde + 6-(Hydroxymethyl)-7,8-dihydropterin (R03504, EC 4.1.2.25). Catalysed by 7,8-dihydroneopterin aldolase/epimerase/oxygenase: folB (SAMEA4412678_1368).
8. 6-(Hydroxymethyl)-7,8-dihydropterin => 6-Hydroxymethyl-7,8-dihydropterin diphosphate. ATP + 6-(Hydroxymethyl)-7,8-dihydropterin <=> AMP + 6-Hydroxymethyl-7,8-dihydropterin diphosphate (R03503, EC 2.7.6.3). Catalysed by 2-amino-4-hydroxy-6-hydroxymethyldihydropteridine diphosphokinase: folK (SAMEA4412678_0217).
9. From the product of step 7: 6-(Hydroxymethyl)-7,8-dihydropterin => Dihydropteroate. 6-(Hydroxymethyl)-7,8-dihydropterin + 4-Aminobenzoate <=> Dihydropteroate + H2O (R03066, EC 2.5.1.15). Catalysed by dihydropteroate synthase: folP (SAMEA4412678_1754).
10. From the product of step 8: 6-Hydroxymethyl-7,8-dihydropterin diphosphate => Dihydropteroate. 6-Hydroxymethyl-7,8-dihydropterin diphosphate + 4-Aminobenzoate <=> Diphosphate + Dihydropteroate (R03067, EC 2.5.1.15). Catalysed by dihydropteroate synthase: folP.
11. Dihydropteroate => Dihydrofolate. ATP + Dihydropteroate + L-Glutamate <=> ADP + Orthophosphate + Dihydrofolate (R02237, EC 6.3.2.12, 6.3.2.17). Catalysed by dihydrofolate synthase / folylpolyglutamate synthase: folC (SAMEA4412678_1359).
12. Dihydrofolate <=> Tetrahydrofolate. Tetrahydrofolate + NAD+ <=> Dihydrofolate + NADH + H+ (R00936, EC 1.5.1.3). Catalysed by dihydrofolate reductase: folA (SAMEA4412678_1822). Alternatively: Tetrahydrofolate + NADP+ <=> Dihydrofolate + NADPH + H+ (R00939, EC 1.5.1.3). Catalysed by dihydrofolate reductase: folA.

De novo pyrimidine biosynthesis, glutamine (+ PRPP) => UMP (module M00051, complete in this genome)
1. L-Glutamine => Carbamoyl phosphate. 2 ATP + L-Glutamine + HCO3- + H2O <=> 2 ADP + Orthophosphate + L-Glutamate + Carbamoyl phosphate (R00575, EC 6.3.5.5). Catalysed by carbamoyl-phosphate synthase large subunit: carB (SAMEA4412678_1189); carbamoyl-phosphate synthase small subunit: carA (SAMEA4412678_1561).
2. Carbamoyl phosphate => N-Carbamoyl-L-aspartate. Carbamoyl phosphate + L-Aspartate <=> Orthophosphate + N-Carbamoyl-L-aspartate (R01397, EC 2.1.3.2). Catalysed by aspartate carbamoyltransferase catalytic subunit: pyrB (SAMEA4412678_1121); aspartate carbamoyltransferase regulatory subunit: pyrI (SAMEA4412678_1118).
3. N-Carbamoyl-L-aspartate => (S)-Dihydroorotate. (S)-Dihydroorotate + H2O <=> N-Carbamoyl-L-aspartate (R01993, EC 3.5.2.3). Catalysed by dihydroorotase: pyrC (SAMEA4412678_1687).
4. (S)-Dihydroorotate => Orotate. (S)-Dihydroorotate + Fumarate <=> Orotate + Succinate (R01867, EC 1.3.98.1). Catalysed by dihydroorotate dehydrogenase (fumarate): pyrDA (SAMEA4412678_1339).
5. Orotate + 5-Phospho-alpha-D-ribose 1-diphosphate => Orotidine 5'-phosphate. Orotidine 5'-phosphate + Diphosphate <=> Orotate + 5-Phospho-alpha-D-ribose 1-diphosphate (R01870, EC 2.4.2.10). Catalysed by orotate phosphoribosyltransferase: pyrE (SAMEA4412678_0925).
6. Orotidine 5'-phosphate => UMP. Orotidine 5'-phosphate <=> UMP + CO2 (R00965, EC 4.1.1.23). Catalysed by orotidine-5'-phosphate decarboxylase: pyrF (SAMEA4412678_1512).

Pyrimidine ribonucleotide biosynthesis, UMP => UDP/UTP,CDP/CTP (module M00052, complete in this genome)
1. UMP <=> UDP. ATP + UMP <=> ADP + UDP (R00158, EC 2.7.4.22). Catalysed by uridylate kinase: pyrH (SAMEA4412678_0192).
2. UDP <=> UTP. ATP + UDP <=> ADP + UTP (R00156, EC 2.7.4.6). Catalysed by nucleoside-diphosphate kinase: ndk (SAMEA4412678_0916).
3. UTP => CTP. ATP + UTP + Ammonia <=> ADP + Orthophosphate + CTP (R00571, EC 6.3.4.2). Catalysed by CTP synthase: pyrG (SAMEA4412678_0633). Alternatively: ATP + UTP + L-Glutamine + H2O <=> ADP + Orthophosphate + CTP + L-Glutamate (R00573, EC 6.3.4.2). Catalysed by CTP synthase: pyrG.
4. CTP <=> CDP. ATP + CDP <=> ADP + CTP (R00570, EC 2.7.4.6). Catalysed by nucleoside-diphosphate kinase: ndk.

NAD biosynthesis, aspartate => quinolinate => NAD (module M00115, complete in this genome)
1. L-Aspartate => Iminoaspartate. L-Aspartate + Oxygen <=> Iminoaspartate + Hydrogen peroxide (R00481, EC 1.4.3.16). Catalysed by L-aspartate oxidase: nadB (SAMEA4412678_2139).
2. Iminoaspartate => Quinolinate. Quinolinate + 2 H2O + Orthophosphate <=> Iminoaspartate + Glycerone phosphate (R04292, EC 2.5.1.72). Catalysed by quinolinate synthase: nadA (SAMEA4412678_2138).
3. Quinolinate => Nicotinate D-ribonucleotide. Nicotinate D-ribonucleotide + Diphosphate + CO2 <=> Quinolinate + 5-Phospho-alpha-D-ribose 1-diphosphate (R03348, EC 2.4.2.19). Catalysed by nicotinate-nucleotide pyrophosphorylase (carboxylating): nadC (SAMEA4412678_2136).
4. Nicotinate D-ribonucleotide => Deamino-NAD+. ATP + Nicotinate D-ribonucleotide <=> Diphosphate + Deamino-NAD+ (R03005, EC 2.7.7.18). Catalysed by nicotinate-nucleotide adenylyltransferase: nadD (SAMEA4412678_1722).
5. Deamino-NAD+ => NAD+. ATP + Deamino-NAD+ + Ammonia <=> AMP + Diphosphate + NAD+ (R00189, EC 6.3.1.5). Catalysed by NAD+ synthase: nadE (SAMEA4412678_0108).

Coenzyme A biosynthesis, pantothenate => CoA (module M00120, complete in this genome)
1. Pantothenate => D-4'-Phosphopantothenate. ATP + Pantothenate <=> ADP + D-4'-Phosphopantothenate (R03018, EC 2.7.1.33). Catalysed by biotin---[acetyl-CoA-carboxylase] ligase / type III pantothenate kinase: birA (SAMEA4412678_1183).
2. D-4'-Phosphopantothenate => (R)-4'-Phosphopantothenoyl-L-cysteine. CTP + D-4'-Phosphopantothenate + L-Cysteine <=> CMP + Diphosphate + (R)-4'-Phosphopantothenoyl-L-cysteine (R04231, EC 6.3.2.5). Catalysed by phosphopantothenoylcysteine decarboxylase / phosphopantothenate---cysteine ligase: coaBC (SAMEA4412678_0720).
3. (R)-4'-Phosphopantothenoyl-L-cysteine => Pantetheine 4'-phosphate. (R)-4'-Phosphopantothenoyl-L-cysteine <=> Pantetheine 4'-phosphate + CO2 (R03269, EC 4.1.1.36). Catalysed by phosphopantothenoylcysteine decarboxylase / phosphopantothenate---cysteine ligase: coaBC.
4. Pantetheine 4'-phosphate => Dephospho-CoA. ATP + Pantetheine 4'-phosphate <=> Diphosphate + Dephospho-CoA (R03035, EC 2.7.7.3). Catalysed by pantetheine-phosphate adenylyltransferase: coaD (SAMEA4412678_0757).
5. Dephospho-CoA => CoA. ATP + Dephospho-CoA <=> ADP + CoA (R00130, EC 2.7.1.24). Catalysed by dephospho-CoA kinase: coaE (SAMEA4412678_0735).

Molybdenum cofactor biosynthesis, GTP => molybdenum cofactor (module M00880, complete in this genome)
1. GTP => (8S)-3',8-Cyclo-7,8-dihydroguanosine 5'-triphosphate. GTP + S-Adenosyl-L-methionine + Reduced acceptor <=> (8S)-3',8-Cyclo-7,8-dihydroguanosine 5'-triphosphate + 5'-Deoxyadenosine + L-Methionine + Acceptor (R09394, EC 4.1.99.22). Catalysed by GTP 3',8-cyclase: moaA (SAMEA4412678_1473).
2. (8S)-3',8-Cyclo-7,8-dihydroguanosine 5'-triphosphate => Precursor Z. (8S)-3',8-Cyclo-7,8-dihydroguanosine 5'-triphosphate + H2O <=> Precursor Z + Diphosphate (R11372, EC 4.6.1.17). Catalysed by cyclic pyranopterin monophosphate synthase: moaC (SAMEA4412678_1480).
3. Precursor Z => Molybdopterin. Precursor Z + 2 Thiocarboxy-[sulfur-carrier protein] <=> Molybdopterin + 2 Sulfur-carrier protein (R09395, EC 2.8.1.12). Catalysed by molybdopterin synthase catalytic subunit: moaE (SAMEA4412678_1482).
4. Molybdopterin => Adenylated molybdopterin. ATP + Molybdopterin <=> Diphosphate + Adenylated molybdopterin (R09726, EC 2.7.7.75). Catalysed by molybdopterin adenylyltransferase: moaB (SAMEA4412678_1474).
5. Adenylated molybdopterin => Molybdoenzyme molybdenum cofactor. Adenylated molybdopterin + Molybdate <=> Molybdoenzyme molybdenum cofactor + AMP + H2O (R09735, EC 2.10.1.1). Catalysed by molybdopterin molybdotransferase: moeA (SAMEA4412678_1472).

Adenine ribonucleotide biosynthesis, IMP => ADP,ATP (module M00049, complete in this genome)
1. IMP => N6-(1,2-Dicarboxyethyl)-AMP. GTP + IMP + L-Aspartate <=> GDP + Orthophosphate + N6-(1,2-Dicarboxyethyl)-AMP (R01135, EC 6.3.4.4). Catalysed by adenylosuccinate synthase: purA (SAMEA4412678_0689).
2. N6-(1,2-Dicarboxyethyl)-AMP => AMP. N6-(1,2-Dicarboxyethyl)-AMP <=> Fumarate + AMP (R01083, EC 4.3.2.2). Catalysed by adenylosuccinate lyase: purB (SAMEA4412678_0901).
3. AMP => ADP. ATP + AMP <=> 2 ADP (R00127, EC 2.7.4.3). Catalysed by adenylate kinase: adk (SAMEA4412678_1985).
4. ADP => ATP. ATP + NDP <=> ADP + Nucleoside triphosphate (R00331, EC 2.7.4.6). Catalysed by nucleoside-diphosphate kinase: ndk.

C1-unit interconversion, prokaryotes (module M00140, complete in this genome)
1. Tetrahydrofolate => 5,10-Methylenetetrahydrofolate. 5,10-Methylenetetrahydrofolate + Glycine + H2O <=> Tetrahydrofolate + L-Serine (R00945, EC 2.1.2.1). Catalysed by glycine hydroxymethyltransferase: glyA2 (SAMEA4412678_1842).
2. 5,10-Methylenetetrahydrofolate <=> 5,10-Methenyltetrahydrofolate. 5,10-Methylenetetrahydrofolate + NADP+ <=> 5,10-Methenyltetrahydrofolate + NADPH (R01220, EC 1.5.1.5). Catalysed by methylenetetrahydrofolate dehydrogenase (NADP+) / methenyltetrahydrofolate cyclohydrolase: folD (SAMEA4412678_0400).
3. 5,10-Methenyltetrahydrofolate <=> 10-Formyltetrahydrofolate. 5,10-Methenyltetrahydrofolate + H2O <=> 10-Formyltetrahydrofolate + H+ (R01655, EC 3.5.4.9). Catalysed by methylenetetrahydrofolate dehydrogenase (NADP+) / methenyltetrahydrofolate cyclohydrolase: folD.
4. 10-Formyltetrahydrofolate => Tetrahydrofolate. Tetrahydrofolate + Formate + ATP <=> ADP + Orthophosphate + 10-Formyltetrahydrofolate (R00943, EC 6.3.4.3). Catalysed by formate--tetrahydrofolate ligase: fhs (SAMEA4412678_1588).

Lipoic acid biosynthesis, plants and bacteria, octanoyl-ACP => dihydrolipoyl-E2/H (module M00881, complete in this genome)
1. Octanoyl-[acp] => [Lipoyl-carrier protein E2]-N6-octanoyl-L-lysine. Octanoyl-[acp] + Lipoyl-carrier protein E2 <=> [Lipoyl-carrier protein E2]-N6-octanoyl-L-lysine + Acyl-carrier protein (R12427, EC 2.3.1.181). Catalysed by lipoyl(octanoyl) transferase: lipB (SAMEA4412678_1913).
2. [Lipoyl-carrier protein E2]-N6-octanoyl-L-lysine => Enzyme N6-(dihydrolipoyl)lysine. [Lipoyl-carrier protein E2]-N6-octanoyl-L-lysine + [Fe-S] cluster scaffold protein carrying a [4Fe-4S]2+ cluster + 2 S-Adenosyl-L-methionine + 2 Reduced [2Fe-2S] ferredoxin + 8 H+ <=> Enzyme N6-(dihydrolipoyl)lysine + [Fe-S] cluster scaffold protein + 2 Hydrogen sulfide + 4 Fe2+ + 2 L-Methionine + 2 5'-Deoxyadenosine + 2 Oxidized [2Fe-2S] ferredoxin (R12423, EC 2.8.1.8). Catalysed by lipoyl synthase: lipA (SAMEA4412678_1912).
3. From the substrate of step 1: Octanoyl-[acp] => [Glycine cleavage system H]-N6-octanoyl-L-lysine. Octanoyl-[acp] + Glycine cleavage system H <=> [Glycine cleavage system H]-N6-octanoyl-L-lysine + Acyl-carrier protein (R12428, EC 2.3.1.181). Catalysed by lipoyl(octanoyl) transferase: lipB.
4. [Glycine cleavage system H]-N6-octanoyl-L-lysine => Dihydrolipoylprotein. [Glycine cleavage system H]-N6-octanoyl-L-lysine + [Fe-S] cluster scaffold protein carrying a [4Fe-4S]2+ cluster + 2 S-Adenosyl-L-methionine + 2 Reduced [2Fe-2S] ferredoxin + 8 H+ <=> Dihydrolipoylprotein + [Fe-S] cluster scaffold protein + 2 Hydrogen sulfide + 4 Fe2+ + 2 L-Methionine + 2 5'-Deoxyadenosine + 2 Oxidized [2Fe-2S] ferredoxin (R12424, EC 2.8.1.8). Catalysed by lipoyl synthase: lipA.

Glutathione biosynthesis, glutamate => glutathione (module M00118, complete in this genome)
1. L-Glutamate => gamma-L-Glutamyl-L-cysteine. ATP + L-Glutamate + L-Cysteine <=> ADP + Orthophosphate + gamma-L-Glutamyl-L-cysteine (R00894, EC 6.3.2.2). Catalysed by glutamate---cysteine ligase: SAMEA4412678_0496.
2. gamma-L-Glutamyl-L-cysteine => Glutathione. ATP + gamma-L-Glutamyl-L-cysteine + Glycine <=> ADP + Orthophosphate + Glutathione (R00497, EC 6.3.2.3). Catalysed by glutathione synthase: gshB (SAMEA4412678_0316).

Riboflavin biosynthesis, plants and bacteria, GTP => riboflavin/FMN/FAD (module M00125, partly present)
1. GTP => 2,5-Diamino-6-(5-phospho-D-ribosylamino)pyrimidin-4(3H)-one. GTP + 4 H2O <=> Formate + 2,5-Diamino-6-(5-phospho-D-ribosylamino)pyrimidin-4(3H)-one + 2 Orthophosphate (R00425, EC 3.5.4.25). Catalysed by GTP cyclohydrolase II: ribA (SAMEA4412678_2078); 3,4-dihydroxy 2-butanone 4-phosphate synthase / GTP cyclohydrolase II: ribBA (SAMEA4412678_1611).
2. 2,5-Diamino-6-(5-phospho-D-ribosylamino)pyrimidin-4(3H)-one => 5-Amino-6-(5'-phosphoribosylamino)uracil. 2,5-Diamino-6-(5-phospho-D-ribosylamino)pyrimidin-4(3H)-one + H2O <=> 5-Amino-6-(5'-phosphoribosylamino)uracil + Ammonia (R03459, EC 3.5.4.26). Catalysed by diaminohydroxyphosphoribosylaminopyrimidine deaminase / 5-amino-6-(5-phosphoribosylamino)uracil reductase: ribD (SAMEA4412678_2062).
3. 5-Amino-6-(5'-phosphoribosylamino)uracil => 5-Amino-6-(5'-phospho-D-ribitylamino)uracil. 5-Amino-6-(5'-phospho-D-ribitylamino)uracil + NADP+ <=> 5-Amino-6-(5'-phosphoribosylamino)uracil + NADPH + H+ (R03458, EC 1.1.1.193). Catalysed by diaminohydroxyphosphoribosylaminopyrimidine deaminase / 5-amino-6-(5-phosphoribosylamino)uracil reductase: ribD.
4. 5-Amino-6-(5'-phospho-D-ribitylamino)uracil => 5-Amino-6-(1-D-ribitylamino)uracil. Reaction R07280. No gene is listed for this step.
5. New starting compound: D-Ribulose 5-phosphate => L-3,4-Dihydroxybutan-2-one 4-phosphate. D-Ribulose 5-phosphate <=> L-3,4-Dihydroxybutan-2-one 4-phosphate + Formate (R07281, EC 4.1.99.12). Catalysed by 3,4-dihydroxy 2-butanone 4-phosphate synthase / GTP cyclohydrolase II: ribBA.
6. 5-Amino-6-(1-D-ribitylamino)uracil + L-3,4-Dihydroxybutan-2-one 4-phosphate => 6,7-Dimethyl-8-(D-ribityl)lumazine. 5-Amino-6-(1-D-ribitylamino)uracil + L-3,4-Dihydroxybutan-2-one 4-phosphate <=> 6,7-Dimethyl-8-(D-ribityl)lumazine + 2 H2O + Orthophosphate (R04457, EC 2.5.1.78). Catalysed by 6,7-dimethyl-8-ribityllumazine synthase: ribH (SAMEA4412678_1821).
7. 6,7-Dimethyl-8-(D-ribityl)lumazine => Riboflavin. 2 6,7-Dimethyl-8-(D-ribityl)lumazine <=> Riboflavin + 5-Amino-6-(1-D-ribitylamino)uracil (R00066, EC 2.5.1.9). Catalysed by riboflavin synthase: ribE (SAMEA4412678_1154).
8. Riboflavin => FMN. ATP + Riboflavin <=> ADP + FMN (R00549, EC 2.7.1.26). Catalysed by riboflavin kinase / FMN adenylyltransferase: ribF (SAMEA4412678_1282).
9. FMN => FAD. ATP + FMN <=> Diphosphate + FAD (R00161, EC 2.7.7.2). Catalysed by riboflavin kinase / FMN adenylyltransferase: ribF.

Pyridoxal phosphate biosynthesis, erythrose-4P => pyridoxal-P (module M00124, partly present)
1. D-Erythrose 4-phosphate <=> 4-Phospho-D-erythronate. Reaction R01825. No gene is listed for this step.
2. 4-Phospho-D-erythronate <=> 2-Oxo-3-hydroxy-4-phosphobutanoate. Reaction R04210. No gene is listed for this step.
3. 2-Oxo-3-hydroxy-4-phosphobutanoate <=> O-Phospho-4-hydroxy-L-threonine. O-Phospho-4-hydroxy-L-threonine + 2-Oxoglutarate <=> 2-Oxo-3-hydroxy-4-phosphobutanoate + L-Glutamate (R05085, EC 2.6.1.52). Catalysed by phosphoserine aminotransferase: serC (SAMEA4412678_1675).
4. O-Phospho-4-hydroxy-L-threonine => 2-Amino-3-oxo-4-phosphonooxybutyrate. O-Phospho-4-hydroxy-L-threonine + NAD+ <=> 2-Amino-3-oxo-4-phosphonooxybutyrate + NADH + H+ (R05681, EC 1.1.1.262). Catalysed by 4-hydroxythreonine-4-phosphate dehydrogenase: pdxA1 (SAMEA4412678_0666).
5. 2-Amino-3-oxo-4-phosphonooxybutyrate => 3-Amino-2-oxopropyl phosphate. 2-Amino-3-oxo-4-phosphonooxybutyrate <=> 3-Amino-2-oxopropyl phosphate + CO2 (R07406, EC 1.1.1.262). Catalysed by 4-hydroxythreonine-4-phosphate dehydrogenase: pdxA1.
6. 3-Amino-2-oxopropyl phosphate => Pyridoxine phosphate. 3-Amino-2-oxopropyl phosphate + 1-Deoxy-D-xylulose 5-phosphate <=> Pyridoxine phosphate + Orthophosphate + 2 H2O (R05838, EC 2.6.99.2). Catalysed by pyridoxine 5-phosphate synthase: pdxJ (SAMEA4412678_1352).
7. Pyridoxine phosphate => Pyridoxal phosphate. Pyridoxine phosphate + Oxygen <=> Hydrogen peroxide + Pyridoxal phosphate (R00278, EC 1.4.3.5). Catalysed by pyridoxamine 5'-phosphate oxidase: pdxH (SAMEA4412678_0996).

Pantothenate biosynthesis, valine/L-aspartate => pantothenate (module M00119, partly present)
1. L-Valine <=> 3-Methyl-2-oxobutanoic acid. L-Valine + 2-Oxoglutarate <=> 3-Methyl-2-oxobutanoic acid + L-Glutamate (R01214, EC 2.6.1.42). Catalysed by branched-chain amino acid aminotransferase: ilvK (SAMEA4412678_2147).
2. 3-Methyl-2-oxobutanoic acid => 2-Dehydropantoate. 5,10-Methylenetetrahydrofolate + 3-Methyl-2-oxobutanoic acid + H2O <=> Tetrahydrofolate + 2-Dehydropantoate (R01226, EC 2.1.2.11). Catalysed by 3-methyl-2-oxobutanoate hydroxymethyltransferase: panB (SAMEA4412678_0078).
3. 2-Dehydropantoate => (R)-Pantoate. Reaction R02472. No gene is listed for this step.
4. New starting compound: L-Aspartate => beta-Alanine. L-Aspartate <=> beta-Alanine + CO2 (R00489, EC 4.1.1.11). Catalysed by aspartate 1-decarboxylase: panD (SAMEA4412678_1027).
5. (R)-Pantoate + beta-Alanine => Pantothenate. ATP + (R)-Pantoate + beta-Alanine <=> AMP + Diphosphate + Pantothenate (R02473, EC 6.3.2.1). Catalysed by pantoate--beta-alanine ligase: panC (SAMEA4412678_1947).

Biotin biosynthesis, pimeloyl-ACP/CoA => biotin (module M00123, partly present)
1. Pimeloyl-[acyl-carrier protein] => 8-Amino-7-oxononanoate. Reaction R10124. No gene is listed for this step.
2. New starting compound: Pimeloyl-CoA => 8-Amino-7-oxononanoate. Reaction R03210. No gene is listed for this step.
3. 8-Amino-7-oxononanoate => 7,8-Diaminononanoate. S-Adenosyl-L-methionine + 8-Amino-7-oxononanoate <=> S-Adenosyl-4-methylthio-2-oxobutanoate + 7,8-Diaminononanoate (R03231, EC 2.6.1.62). Catalysed by adenosylmethionine---8-amino-7-oxononanoate aminotransferase: bioA (SAMEA4412678_0162).
4. 7,8-Diaminononanoate => Dethiobiotin. ATP + 7,8-Diaminononanoate + CO2 <=> ADP + Orthophosphate + Dethiobiotin (R03182, EC 6.3.3.3). Catalysed by dethiobiotin synthetase: bioD1 (SAMEA4412678_0161).
5. Dethiobiotin => Biotin. Dethiobiotin + Sulfur donor + 2 S-Adenosyl-L-methionine + 2 e- + 2 H+ <=> Biotin + 2 L-Methionine + 2 5'-Deoxyadenosine (R01078, EC 2.8.1.6). Catalysed by biotin synthase: bioB (SAMEA4412678_1197).

Thiamine biosynthesis, archaea, AIR (+ NAD+) => TMP/TPP (module M00896, partly present)
1. Glycine + NAD+ => ADP-5-ethyl-4-methylthiazole-2-carboxylate. Reaction R12026. No gene is listed for this step.
2. ADP-5-ethyl-4-methylthiazole-2-carboxylate => 2-(2-Carboxy-4-methylthiazol-5-yl)ethyl phosphate. Reaction R10711. No gene is listed for this step.
3. New starting compound: Aminoimidazole ribotide => 4-Amino-2-methyl-5-(phosphooxymethyl)pyrimidine. Reaction R03472. No gene is listed for this step.
4. 4-Amino-2-methyl-5-(phosphooxymethyl)pyrimidine => 4-Amino-5-hydroxymethyl-2-methylpyrimidine diphosphate. ATP + 4-Amino-2-methyl-5-(phosphooxymethyl)pyrimidine <=> ADP + 4-Amino-5-hydroxymethyl-2-methylpyrimidine diphosphate (R04509, EC 2.7.4.7). Catalysed by hydroxymethylpyrimidine/phosphomethylpyrimidine kinase: thiD (SAMEA4412678_2152).
5. 4-Amino-5-hydroxymethyl-2-methylpyrimidine diphosphate + 2-(2-Carboxy-4-methylthiazol-5-yl)ethyl phosphate => Thiamin monophosphate. 4-Amino-5-hydroxymethyl-2-methylpyrimidine diphosphate + 2-(2-Carboxy-4-methylthiazol-5-yl)ethyl phosphate <=> Thiamin monophosphate + Diphosphate + CO2 (R10712, EC 2.5.1.3). Catalysed by thiamine-phosphate pyrophosphorylase: thiE (SAMEA4412678_0124).
6. Thiamin monophosphate => Thiamin diphosphate. ATP + Thiamin monophosphate <=> ADP + Thiamin diphosphate (R00617, EC 2.7.4.16). Catalysed by thiamine-monophosphate kinase: thiL (SAMEA4412678_2015).

Further reactions
- 1,4-Dihydroxy-2-naphthoate + all-trans-Polyprenyl diphosphate => Demethylmenaquinol. all-trans-Polyprenyl diphosphate + 1,4-Dihydroxy-2-naphthoate <=> Demethylmenaquinol + Diphosphate + CO2 (R10757, EC 2.5.1.74). Catalysed by 1,4-dihydroxy-2-naphthoate polyprenyltransferase: menA (SAMEA4412678_0158).
- Demethylmenaquinol => Menaquinol. Demethylmenaquinol + S-Adenosyl-L-methionine <=> Menaquinol + S-Adenosyl-L-homocysteine (R09736, EC 2.1.1.163). Catalysed by demethylmenaquinone methyltransferase / 2-methoxy-6-polyprenyl-1,4-benzoquinol methylase: ubiE_1.
- Coproporphyrin III => Fe-coproporphyrin III. Fe-coproporphyrin III + 2 H+ <=> Coproporphyrin III + Fe2+ (R11329, EC 4.99.1.9). Catalysed by protoporphyrin/coproporphyrin ferrochelatase: hemH.
- D-Glucose 1-phosphate => UDP-glucose. UTP + D-Glucose 1-phosphate <=> Diphosphate + UDP-glucose (R00289, EC 2.7.7.9). Catalysed by UTP--glucose-1-phosphate uridylyltransferase: gtaB (SAMEA4412678_0998).
- 3-Aminopropanal => beta-Alanine. 3-Aminopropanal + NAD+ + H2O <=> beta-Alanine + NADH + H+ (R00904, EC 1.2.1.3). Catalysed by aldehyde dehydrogenase (NAD+): aldA (SAMEA4412678_1070).
- 8-Amino-7-(carboxyamino)nonanoate => Dethiobiotin. 8-Amino-7-(carboxyamino)nonanoate + ATP <=> Dethiobiotin + ADP + Orthophosphate (R12934, EC 6.3.3.3). Catalysed by dethiobiotin synthetase: bioD1.
- Chorismate => 4-Amino-4-deoxychorismate. Chorismate + L-Glutamine <=> 4-Amino-4-deoxychorismate + L-Glutamate (R01716, EC 2.6.1.85). Catalysed by para-aminobenzoate synthetase / 4-amino-4-deoxychorismate lyase: pabB (SAMEA4412678_2151).
- 4-Amino-4-deoxychorismate => 4-Aminobenzoate. 4-Amino-4-deoxychorismate <=> 4-Aminobenzoate + Pyruvate (R05553, EC 4.1.3.38). Catalysed by para-aminobenzoate synthetase / 4-amino-4-deoxychorismate lyase: pabB.
- GTP => 7,8-Dihydroneopterin 3'-triphosphate. GTP + H2O <=> 7,8-Dihydroneopterin 3'-triphosphate + Formate (R00424, EC 3.5.4.16). Catalysed by GTP cyclohydrolase IB: folE2.
- 4-Methyl-5-(2-phosphooxyethyl)thiazole + 4-Amino-5-hydroxymethyl-2-methylpyrimidine diphosphate => Thiamin monophosphate. 4-Amino-5-hydroxymethyl-2-methylpyrimidine diphosphate + 4-Methyl-5-(2-phosphooxyethyl)thiazole <=> Diphosphate + Thiamin monophosphate (R03223, EC 2.5.1.3). Catalysed by thiamine-phosphate pyrophosphorylase: thiE.
- NAD+ => NADP+. ATP + NAD+ <=> ADP + NADP+ (R00104, EC 2.7.1.23). Catalysed by NAD+ kinase: ppnK (SAMEA4412678_0409).
- Dihydrofolate <=> Folate. Dihydrofolate + NAD+ <=> Folate + NADH + H+ (R02235, EC 1.5.1.3). Catalysed by dihydrofolate reductase: folA.
- Folate => Tetrahydrofolate. Tetrahydrofolate + 2 NAD+ <=> Folate + 2 NADH + 2 H+ (R00937, EC 1.5.1.3). Catalysed by dihydrofolate reductase: folA.
- Tetrahydrofolate <=> THF-L-glutamate. ATP + Tetrahydrofolate + L-Glutamate <=> ADP + Orthophosphate + THF-L-glutamate (R00942, EC 6.3.2.17). Catalysed by dihydrofolate synthase / folylpolyglutamate synthase: folC.
- Folate => Tetrahydrofolate. Tetrahydrofolate + 2 NADP+ <=> Folate + 2 NADPH + 2 H+ (R00940, EC 1.5.1.3). Catalysed by dihydrofolate reductase: folA.
- Dihydrofolate <=> Folate. Dihydrofolate + NADP+ <=> Folate + NADPH + H+ (R02236, EC 1.5.1.3). Catalysed by dihydrofolate reductase: folA.
- 4-Amino-5-hydroxymethyl-2-methylpyrimidine => 4-Amino-2-methyl-5-(phosphooxymethyl)pyrimidine. ATP + 4-Amino-5-hydroxymethyl-2-methylpyrimidine <=> ADP + 4-Amino-2-methyl-5-(phosphooxymethyl)pyrimidine (R03471, EC 2.7.1.49). Catalysed by hydroxymethylpyrimidine/phosphomethylpyrimidine kinase: thiD.
- 5-(2-Hydroxyethyl)-4-methylthiazole => 4-Methyl-5-(2-phosphooxyethyl)thiazole. ATP + 5-(2-Hydroxyethyl)-4-methylthiazole <=> ADP + 4-Methyl-5-(2-phosphooxyethyl)thiazole (R04448, EC 2.7.1.50). Catalysed by hydroxyethylthiazole kinase: thiM (SAMEA4412678_2153).
- Enzyme N6-(dihydrolipoyl)lysine <=> Enzyme N6-(lipoyl)lysine. Enzyme N6-(dihydrolipoyl)lysine + NAD+ <=> Enzyme N6-(lipoyl)lysine + NADH + H+ (R07618, EC 1.8.1.4). Catalysed by dihydrolipoyl dehydrogenase: lpdA (SAMEA4412678_0913), lpd (SAMEA4412678_0980), pdhD (SAMEA4412678_1047).
- L-Methionine => S-Adenosyl-L-methionine. Orthophosphate + Diphosphate + S-Adenosyl-L-methionine <=> ATP + L-Methionine + H2O (R00177, EC 2.5.1.6). Catalysed by S-adenosylmethionine synthetase: metK (SAMEA4412678_0584).
- Nicotinamide => Nicotinate. Nicotinamide + H2O <=> Nicotinate + Ammonia (R01268, EC 3.5.1.19). Catalysed by nicotinamidase/pyrazinamidase: SAMEA4412678_1447.
- Nicotinate => Nicotinate D-ribonucleotide. Nicotinate D-ribonucleotide + Diphosphate + ADP + Orthophosphate <=> Nicotinate + 5-Phospho-alpha-D-ribose 1-diphosphate + ATP + H2O + H+ (R01724, EC 6.3.4.21). Catalysed by nicotinate phosphoribosyltransferase: pncB2 (SAMEA4412678_0277).
- L-Cysteine => [Enzyme]-S-sulfanylcysteine. [Enzyme]-cysteine + L-Cysteine <=> [Enzyme]-S-sulfanylcysteine + L-Alanine (R07460, EC 2.8.1.7). Catalysed by cysteine desulfurase: iscS (SAMEA4412678_1450).
- 7,8-Dihydrobiopterin => Tetrahydrobiopterin. Tetrahydrobiopterin + NADP+ <=> 7,8-Dihydrobiopterin + NADPH + H+ (R11765, EC 1.5.1.3). Catalysed by dihydrofolate reductase: folA.
- THF-polyglutamate <=> THF-polyglutamate. ATP + THF-polyglutamate(n) + L-Glutamate <=> ADP + Orthophosphate + THF-polyglutamate(n+1) (R04241, EC 6.3.2.17). Catalysed by dihydrofolate synthase / folylpolyglutamate synthase: folC.

Other genes on the map
- SAMEA4412678_1873: Putative lipid carrier protein [K24843]

Modules complete in this genome
- Tetrahydrofolate biosynthesis, GTP => THF (M00126)
- Adenine ribonucleotide biosynthesis, IMP => ADP,ATP (M00049)
- De novo pyrimidine biosynthesis, glutamine (+ PRPP) => UMP (M00051)
- Pyrimidine ribonucleotide biosynthesis, UMP => UDP/UTP,CDP/CTP (M00052)
- C1-unit interconversion, prokaryotes (M00140)
- NAD biosynthesis, aspartate => quinolinate => NAD (M00115)
- Glutathione biosynthesis, glutamate => glutathione (M00118)
- Coenzyme A biosynthesis, pantothenate => CoA (M00120)
- Heme biosynthesis, plants and bacteria, glutamate => heme (M00121)
- Pimeloyl-ACP biosynthesis, BioC-BioH pathway, malonyl-ACP => pimeloyl-ACP (M00572)
- Lipoic acid biosynthesis, plants and bacteria, octanoyl-ACP => dihydrolipoyl-E2/H (M00881)
- Molybdenum cofactor biosynthesis, GTP => molybdenum cofactor (M00880)
- Ubiquinone biosynthesis, O2-independent, prokaryotes, chorismate (+ polyprenyl-PP) => ubiquinol (M00989)
